Shewanella_baltica_S14_bc11__testmultiplegenomes_RAST_fbamodel_SEED_model (TheMEMOLab/SalmonMicrobialGenomeAtlas_SMGA): Purine metabolism
Organism: Shewanella baltica
73 reactions and 57 genes.
The model file names no subsystems; reactions are grouped by the subsystem or pathway that their identifiers have in BiGG, VMH, KEGG or MetaCyc, so a group may be only a fragment of its pathway.

1. ATP:AMP phosphotransferase, EC 2.7.4.3
   ATP + AMP + H+ ⇌ 2 ADP  (cytosol_0)
   Genes: Shewanella_baltica_S14_bc11__testmultiplegenomes.RAST.CDS.1828

2. ATP:sulfate adenylyltransferase, EC 2.7.7.4
   ATP + Sulfate ⇌ PPi + APS  (cytosol_0)
   Genes: Shewanella_baltica_S14_bc11__testmultiplegenomes.RAST.CDS.3653 or Shewanella_baltica_S14_bc11__testmultiplegenomes.RAST.CDS.3652

3. ATP:adenylylsulfate 3'-phosphotransferase, EC 2.7.1.25
   ATP + APS → ADP + 3-phosphoadenylylsulfate + H+  (cytosol_0)
   Genes: Shewanella_baltica_S14_bc11__testmultiplegenomes.RAST.CDS.3650

4. XTP pyrophosphohydrolase, EC 3.6.1.-, 3.6.1.19, 3.6.1.66
   H2O + XTP → PPi + 2 H+ + XMP  (cytosol_0)
   Genes: Shewanella_baltica_S14_bc11__testmultiplegenomes.RAST.CDS.3197

5. Xanthosine-5'-phosphate:L-glutamine amido-ligase (AMP-forming), EC 6.3.5.2
   H2O + ATP + L-Glutamine + XMP → PPi + AMP + L-Glutamate + 3 H+ + GMP  (cytosol_0)
   Genes: Shewanella_baltica_S14_bc11__testmultiplegenomes.RAST.CDS.1354 or Shewanella_baltica_S14_bc11__testmultiplegenomes.RAST.CDS.1354

6. Guanosine 5'-monophosphate phosphohydrolase, EC 3.1.3.5
   H2O + GMP → Phosphate + Guanosine  (cytosol_0)
   Genes: Shewanella_baltica_S14_bc11__testmultiplegenomes.RAST.CDS.1196 or (Shewanella_baltica_S14_bc11__testmultiplegenomes.RAST.CDS.3160 or Shewanella_baltica_S14_bc11__testmultiplegenomes.RAST.CDS.1783) or (Shewanella_baltica_S14_bc11__testmultiplegenomes.RAST.CDS.1196 or Shewanella_baltica_S14_bc11__testmultiplegenomes.RAST.CDS.2668)

7. guanosine phosphate alpha D ribosyltransferase, EC 2.4.2.1, 2.4.2.15
   Phosphate + Guanosine ⇌ Guanine + Ribose 1-phosphate  (cytosol_0)
   Genes: Shewanella_baltica_S14_bc11__testmultiplegenomes.RAST.CDS.1110 or Shewanella_baltica_S14_bc11__testmultiplegenomes.RAST.CDS.3240

8. GMP diphosphate 5 phospho alpha D ribosyltransferase, EC 2.4.2.22, 2.4.2.7, 2.4.2.8
   PRPP + Guanine → PPi + H+ + GMP  (cytosol_0)
   Genes: Shewanella_baltica_S14_bc11__testmultiplegenomes.RAST.CDS.802 or Shewanella_baltica_S14_bc11__testmultiplegenomes.RAST.CDS.736

9. Deoxyguanosine:orthophosphate ribosyltransferase, EC 2.4.2.1, 2.4.2.4
   Phosphate + Deoxyguanosine ⇌ Guanine + deoxyribose-1-phosphate  (cytosol_0)
   Genes: Shewanella_baltica_S14_bc11__testmultiplegenomes.RAST.CDS.1110 or Shewanella_baltica_S14_bc11__testmultiplegenomes.RAST.CDS.3240

10. Deoxyadenosine:orthophosphate ribosyltransferase, EC 2.4.2.1
   Phosphate + Deoxyadenosine ⇌ Adenine + deoxyribose-1-phosphate  (cytosol_0)
   Genes: Shewanella_baltica_S14_bc11__testmultiplegenomes.RAST.CDS.1110 or Shewanella_baltica_S14_bc11__testmultiplegenomes.RAST.CDS.3240

11. AMP diphosphate phospho D ribosyltransferase, EC 2.4.2.7, 2.4.2.8
   PRPP + Adenine → PPi + AMP + H+  (cytosol_0)
   Genes: Shewanella_baltica_S14_bc11__testmultiplegenomes.RAST.CDS.1793

12. Adenosine phosphate alpha D ribosyltransferase, EC 2.4.2.1
   Phosphate + Adenosine ⇌ Adenine + Ribose 1-phosphate  (cytosol_0)
   Genes: Shewanella_baltica_S14_bc11__testmultiplegenomes.RAST.CDS.1110 or Shewanella_baltica_S14_bc11__testmultiplegenomes.RAST.CDS.3240

13. inosine phosphate alpha D ribosyltransferase, EC 2.4.2.1, 2.4.2.15
   Phosphate + Inosine ⇌ HYXN + Ribose 1-phosphate  (cytosol_0)
   Genes: Shewanella_baltica_S14_bc11__testmultiplegenomes.RAST.CDS.1110 or Shewanella_baltica_S14_bc11__testmultiplegenomes.RAST.CDS.3240

14. IMP diphosphate phospho D ribosyltransferase, EC 2.4.2.8
   PRPP + HYXN → PPi + H+ + IMP  (cytosol_0)
   Genes: Shewanella_baltica_S14_bc11__testmultiplegenomes.RAST.CDS.802 or Shewanella_baltica_S14_bc11__testmultiplegenomes.RAST.CDS.736

15. IMP:L-aspartate ligase (GDP-forming), EC 6.3.4.4
   GTP + L-Aspartate + IMP → Phosphate + GDP + 2 H+ + Adenylosuccinate  (cytosol_0)
   Genes: Shewanella_baltica_S14_bc11__testmultiplegenomes.RAST.CDS.1140 or Shewanella_baltica_S14_bc11__testmultiplegenomes.RAST.CDS.3897

16. N6 1 2 dicarboxyethylAMP AMP lyase fumarate forming, EC 4.3.2.2
   Adenylosuccinate ⇌ AMP + Fumarate  (cytosol_0)
   Genes: Shewanella_baltica_S14_bc11__testmultiplegenomes.RAST.CDS.1960 or Shewanella_baltica_S14_bc11__testmultiplegenomes.RAST.CDS.1960

17. 1 5 Phosphoribosyl 5 amino 4 N succinocarboxamide imidazole AMP lyase, EC 4.3.2.2
   SAICAR ⇌ H+ + Fumarate + AICAR  (cytosol_0)
   Genes: Shewanella_baltica_S14_bc11__testmultiplegenomes.RAST.CDS.1960

18. 1 5 Phosphoribosyl 5 amino 4 imidazolecarboxamide pyrophosphate phosphoribosyltransferase, EC 2.4.2.7
   PPi + H+ + AICAR ⇌ PRPP + 5-Amino-4-imidazolecarboxyamide  (cytosol_0)
   Genes: Shewanella_baltica_S14_bc11__testmultiplegenomes.RAST.CDS.1793

19. 5 phosphoribosylamine diphosphate phospho alpha D ribosyltransferase glutamate amidating, EC 2.4.2.14
   H2O + L-Glutamine + PRPP → PPi + L-Glutamate + H+ + 5-Phosphoribosylamine  (cytosol_0)
   Genes: Shewanella_baltica_S14_bc11__testmultiplegenomes.RAST.CDS.1622

20. 5-Phospho-D-ribosylamine:glycine ligase (ADP-forming), EC 6.3.4.13
   ATP + Glycine + 5-Phosphoribosylamine → ADP + Phosphate + H+ + GAR  (cytosol_0)
   Genes: Shewanella_baltica_S14_bc11__testmultiplegenomes.RAST.CDS.449

21. 10 Formyltetrahydrofolate 5 phosphoribosylglycinamide formyltransferase, EC 2.1.2.2
   10-Formyltetrahydrofolate + GAR ⇌ H+ + Tetrahydrofolate + N-Formyl-GAR  (cytosol_0)
   Genes: Shewanella_baltica_S14_bc11__testmultiplegenomes.RAST.CDS.2764

22. 10 Formyltetrahydrofolate 5 phosphoribosyl 5 amino 4 imidazolecarboxamide formyltransferase, EC 2.1.2.3
   10-Formyltetrahydrofolate + AICAR ⇌ Tetrahydrofolate + FAICAR  (cytosol_0)
   Genes: Shewanella_baltica_S14_bc11__testmultiplegenomes.RAST.CDS.450

23. IMP 1,2-hydrolase (decyclizing), EC 2.1.2.3, 3.5.4.10
   H2O + IMP ⇌ FAICAR  (cytosol_0)
   Genes: Shewanella_baltica_S14_bc11__testmultiplegenomes.RAST.CDS.450

24. 5 Phosphoribosylformylglycinamide L glutamine amido ligase ADP forming, EC 6.3.5.3
   H2O + ATP + L-Glutamine + N-Formyl-GAR → ADP + Phosphate + L-Glutamate + H+ + 5'-Phosphoribosylformylglycinamidine  (cytosol_0)
   Genes: Shewanella_baltica_S14_bc11__testmultiplegenomes.RAST.CDS.1358 and Shewanella_baltica_S14_bc11__testmultiplegenomes.RAST.CDS.1358

25. 2 Formamido N1 5 phosphoribosylacetamidine cyclo ligase ADP forming, EC 6.3.3.1
   ATP + 5'-Phosphoribosylformylglycinamidine → ADP + Phosphate + H+ + AIR  (cytosol_0)
   Genes: Shewanella_baltica_S14_bc11__testmultiplegenomes.RAST.CDS.2763

26. 5 amino 1 5 phospho D ribosylimidazole carbon dioxide ligase ADP forming, EC 6.3.4.18
   ATP + H2CO3 + AIR → ADP + Phosphate + H+ + 5-phosphoribosyl-5-carboxyaminoimidazole  (cytosol_0)
   Genes: Shewanella_baltica_S14_bc11__testmultiplegenomes.RAST.CDS.3458

27. 5-carboxyamino-1-(5-phospho-D-ribosyl)imidazole carboxymutase, EC 5.4.99.18
   5-phosphoribosyl-5-carboxyaminoimidazole ⇌ 5'-Phosphoribosyl-4-carboxy-5-aminoimidazole  (cytosol_0)
   Genes: Shewanella_baltica_S14_bc11__testmultiplegenomes.RAST.CDS.3457

28. 1 5 Phosphoribosyl 5 amino 4 carboxyimidazole L aspartate ligase ADP forming, EC 6.3.2.6
   ATP + L-Aspartate + 5'-Phosphoribosyl-4-carboxy-5-aminoimidazole → ADP + Phosphate + H+ + SAICAR  (cytosol_0)
   Genes: Shewanella_baltica_S14_bc11__testmultiplegenomes.RAST.CDS.4034

29. Inosine 5'-monophosphate phosphohydrolase, EC 3.1.3.5, 3.1.3.99
   H2O + IMP → Phosphate + Inosine  (cytosol_0)
   Genes: Shewanella_baltica_S14_bc11__testmultiplegenomes.RAST.CDS.1196 or (Shewanella_baltica_S14_bc11__testmultiplegenomes.RAST.CDS.1783 or Shewanella_baltica_S14_bc11__testmultiplegenomes.RAST.CDS.3160) or (Shewanella_baltica_S14_bc11__testmultiplegenomes.RAST.CDS.2668 or Shewanella_baltica_S14_bc11__testmultiplegenomes.RAST.CDS.1196)

30. ATP:inosine 5'-phosphotransferase, EC 2.7.1.73
   ATP + Inosine → ADP + H+ + IMP  (cytosol_0)
   Genes: Shewanella_baltica_S14_bc11__testmultiplegenomes.RAST.CDS.1830

31. IMP:NAD+ oxidoreductase, EC 1.1.1.205
   H2O + NAD + IMP ⇌ NADH + H+ + XMP  (cytosol_0)
   Genes: Shewanella_baltica_S14_bc11__testmultiplegenomes.RAST.CDS.1353

32. Xanthosine 5'-phosphate phosphohydrolase, EC 3.1.3.5
   H2O + XMP → Phosphate + Xanthosine  (cytosol_0)
   Genes: Shewanella_baltica_S14_bc11__testmultiplegenomes.RAST.CDS.1196 or (Shewanella_baltica_S14_bc11__testmultiplegenomes.RAST.CDS.1783 or Shewanella_baltica_S14_bc11__testmultiplegenomes.RAST.CDS.3160) or (Shewanella_baltica_S14_bc11__testmultiplegenomes.RAST.CDS.2668 or Shewanella_baltica_S14_bc11__testmultiplegenomes.RAST.CDS.1196)

33. Xanthosine:orthophosphate ribosyltransferase, EC 2.4.2.-, 2.4.2.1
   Phosphate + Xanthosine ⇌ XAN + Ribose 1-phosphate  (cytosol_0)
   Genes: Shewanella_baltica_S14_bc11__testmultiplegenomes.RAST.CDS.1110 or Shewanella_baltica_S14_bc11__testmultiplegenomes.RAST.CDS.3240

34. Deoxyinosine:orthophosphate ribosyltransferase, EC 2.4.2.1, 2.4.2.4
   Phosphate + Deoxyinosine ⇌ HYXN + deoxyribose-1-phosphate  (cytosol_0)
   Genes: Shewanella_baltica_S14_bc11__testmultiplegenomes.RAST.CDS.1110 or Shewanella_baltica_S14_bc11__testmultiplegenomes.RAST.CDS.3240

35. ATP guanosine 5 phosphotransferase, EC 2.7.1.73
   ATP + Guanosine → ADP + H+ + GMP  (cytosol_0)
   Genes: Shewanella_baltica_S14_bc11__testmultiplegenomes.RAST.CDS.1830

36. 2 Deoxyguanosine 5 triphosphate oxydized thioredoxin 2 oxidoreductase, EC 1.17.4.2
   GTP + trdrd → H2O + dGTP + trdox  (cytosol_0)
   Genes: Shewanella_baltica_S14_bc11__testmultiplegenomes.RAST.CDS.2846

37. dGTP pyruvate 2 O phosphotransferase, EC 2.7.1.40
   Pyruvate + dGTP ⇌ Phosphoenolpyruvate + H+ + dGDP  (cytosol_0)
   Genes: Shewanella_baltica_S14_bc11__testmultiplegenomes.RAST.CDS.2132 or Shewanella_baltica_S14_bc11__testmultiplegenomes.RAST.CDS.3573

38. dATP pyruvate 2 O phosphotransferase, EC 2.7.1.40
   Pyruvate + dATP ⇌ Phosphoenolpyruvate + H+ + dADP  (cytosol_0)
   Genes: Shewanella_baltica_S14_bc11__testmultiplegenomes.RAST.CDS.2132 or Shewanella_baltica_S14_bc11__testmultiplegenomes.RAST.CDS.3573

39. ATP dAMP phosphotransferase, EC 2.7.4.11, 2.7.4.3
   ATP + H+ + dAMP ⇌ ADP + dADP  (cytosol_0)
   Genes: Shewanella_baltica_S14_bc11__testmultiplegenomes.RAST.CDS.1828

40. ATP:(d)GMP phosphotransferase, EC 2.7.4.12, 2.7.4.8
   ATP + H+ + dGMP ⇌ ADP + dGDP  (cytosol_0)
   Genes: Shewanella_baltica_S14_bc11__testmultiplegenomes.RAST.CDS.4220

41. ATP dGDP phosphotransferase, EC 2.7.4.6
   ADP + dGTP → ATP + dGDP  (cytosol_0)
   Genes: Shewanella_baltica_S14_bc11__testmultiplegenomes.RAST.CDS.2426

42. 2 Deoxyguanosine 5 triphosphate diphosphohydrolase, EC 3.6.1.-, 3.6.1.19
   H2O + dGTP → PPi + 2 H+ + dGMP  (cytosol_0)
   Genes: Shewanella_baltica_S14_bc11__testmultiplegenomes.RAST.CDS.1189

43. 2'-Deoxyguanosine 5'-monophosphate phosphohydrolase, EC 3.1.3.5
   H2O + dGMP → Phosphate + Deoxyguanosine  (cytosol_0)
   Genes: (Shewanella_baltica_S14_bc11__testmultiplegenomes.RAST.CDS.2668 or Shewanella_baltica_S14_bc11__testmultiplegenomes.RAST.CDS.1196) or Shewanella_baltica_S14_bc11__testmultiplegenomes.RAST.CDS.1196 or (Shewanella_baltica_S14_bc11__testmultiplegenomes.RAST.CDS.1783 or Shewanella_baltica_S14_bc11__testmultiplegenomes.RAST.CDS.3160)

44. rxn04457
   5-Hydroxy-2-oxo-4-ureido-2,5-dihydro-1H-imidazole-5-carboxylate → CO2 + (R)-Allantoin  (cytosol_0)
   Genes: unknown gene

45. ATP GDP phosphotransferase, EC 2.7.4.6
   ATP + GDP ⇌ ADP + GTP  (cytosol_0)
   Genes: Shewanella_baltica_S14_bc11__testmultiplegenomes.RAST.CDS.2426

46. Adenosine 5'-monophosphate phosphohydrolase, EC 3.1.3.5
   H2O + AMP → Phosphate + Adenosine  (cytosol_0)
   Genes: Shewanella_baltica_S14_bc11__testmultiplegenomes.RAST.CDS.2766 or Shewanella_baltica_S14_bc11__testmultiplegenomes.RAST.CDS.173 or Shewanella_baltica_S14_bc11__testmultiplegenomes.RAST.CDS.1196 or (Shewanella_baltica_S14_bc11__testmultiplegenomes.RAST.CDS.1783 or Shewanella_baltica_S14_bc11__testmultiplegenomes.RAST.CDS.3160)

47. Adenosine aminohydrolase, EC 3.5.4.4
   H2O + H+ + Adenosine → NH3 + Inosine  (cytosol_0)
   Genes: Shewanella_baltica_S14_bc11__testmultiplegenomes.RAST.CDS.4604

48. Carbamoyl-phosphate:oxamate carbamoyltransferase, EC 2.1.3.5
   Carbamoylphosphate + Oxamate → Phosphate + Oxalurate  (cytosol_0)
   Genes: Shewanella_baltica_S14_bc11__testmultiplegenomes.RAST.CDS.1308

49. P1 P4 bis5 adenosyl tetraphosphate nucleotidebisphosphohydrolase, EC 3.6.1.41
   H2O + AppppA → 2 ADP  (cytosol_0)
   Genes: Shewanella_baltica_S14_bc11__testmultiplegenomes.RAST.CDS.3519

50. GDP phosphohydrolase, EC 3.6.1.42, 3.6.1.5, 3.6.1.6
   H2O + GDP → Phosphate + 2 H+ + GMP  (cytosol_0)
   Genes: Shewanella_baltica_S14_bc11__testmultiplegenomes.RAST.CDS.43

51. ADPribose ribophosphohydrolase, EC 3.6.1.-, 3.6.1.13, 3.6.1.21
   H2O + ADPribose → AMP + 2 H+ + ribose-5-phosphate  (cytosol_0)
   Genes: Shewanella_baltica_S14_bc11__testmultiplegenomes.RAST.CDS.3814

52. 2 Deoxyadenosine 5 diphosphate oxidized thioredoxin 2 oxidoreductase, EC 1.17.4.1
   ADP + trdrd → H2O + dADP + trdox  (cytosol_0)
   Genes: Shewanella_baltica_S14_bc11__testmultiplegenomes.RAST.CDS.2329 or Shewanella_baltica_S14_bc11__testmultiplegenomes.RAST.CDS.2328

53. ATP GTP 3 diphosphotransferase, EC 2.7.6.5
   ATP + GTP → AMP + 2 H+ + Guanosine 5'-triphosphate,3'-diphosphate  (cytosol_0)
   Genes: Shewanella_baltica_S14_bc11__testmultiplegenomes.RAST.CDS.1182 or Shewanella_baltica_S14_bc11__testmultiplegenomes.RAST.CDS.4222

54. Guanosine 3'-diphosphate 5'-triphosphate 5'-phosphohydrolase, EC 3.6.1.11, 3.6.1.40
   H2O + Guanosine 5'-triphosphate,3'-diphosphate → Phosphate + H+ + Guanosine 3',5'-bis(diphosphate)  (cytosol_0)
   Genes: Shewanella_baltica_S14_bc11__testmultiplegenomes.RAST.CDS.418

55. guanosine 3 5 bisdiphosphate 3 diphosphohydrolase, EC 3.1.7.2
   H2O + Guanosine 3',5'-bis(diphosphate) → PPi + GDP  (cytosol_0)
   Genes: Shewanella_baltica_S14_bc11__testmultiplegenomes.RAST.CDS.4222

56. ATP diphosphate lyase cyclizing 3 5 cyclic AMP forming, EC 4.6.1.1
   ATP → PPi + H+ + cAMP  (cytosol_0)
   Genes: Shewanella_baltica_S14_bc11__testmultiplegenomes.RAST.CDS.3325 or Shewanella_baltica_S14_bc11__testmultiplegenomes.RAST.CDS.392 or Shewanella_baltica_S14_bc11__testmultiplegenomes.RAST.CDS.3708

57. Adenosine 3',5'-phosphate 5'-nucleotidohydrolase, EC 3.1.4.17, 3.1.4.53
   H2O + cAMP ⇌ AMP + H+  (cytosol_0)
   Genes: Shewanella_baltica_S14_bc11__testmultiplegenomes.RAST.CDS.3812

58. 2',3'-Cyclic AMP 3'-nucleotidohydrolase, EC 3.1.4.16
   H2O + 2',3'-Cyclic AMP → H+ + 3'-AMP  (cytosol_0)
   Genes: Shewanella_baltica_S14_bc11__testmultiplegenomes.RAST.CDS.1730

59. 2',3'-Cyclic GMP 3'-nucleotidohydrolase, EC 3.1.4.16
   H2O + 2',3'-Cyclic GMP → H+ + Gp  (cytosol_0)
   Genes: Shewanella_baltica_S14_bc11__testmultiplegenomes.RAST.CDS.1730

60. GTP phosphohydrolase (vesicle-releasing), EC 3.6.1.15, 3.6.1.5, 3.6.5.1
   H2O + GTP → Phosphate + GDP + H+  (cytosol_0)
   Genes: Shewanella_baltica_S14_bc11__testmultiplegenomes.RAST.CDS.582

61. 2'-Deoxyadenosine 5'-monophosphate phosphohydrolase, EC 3.1.3.5
   H2O + dAMP → Phosphate + Deoxyadenosine  (cytosol_0)
   Genes: (Shewanella_baltica_S14_bc11__testmultiplegenomes.RAST.CDS.3160 or Shewanella_baltica_S14_bc11__testmultiplegenomes.RAST.CDS.1783) or Shewanella_baltica_S14_bc11__testmultiplegenomes.RAST.CDS.1196 or (Shewanella_baltica_S14_bc11__testmultiplegenomes.RAST.CDS.2668 or Shewanella_baltica_S14_bc11__testmultiplegenomes.RAST.CDS.1196)

62. Deoxyadenosine aminohydrolase, EC 3.5.4.4
   H2O + H+ + Deoxyadenosine → NH3 + Deoxyinosine  (cytosol_0)
   Genes: Shewanella_baltica_S14_bc11__testmultiplegenomes.RAST.CDS.4604

63. GTP diphosphohydrolase diphosphate forming, EC 3.6.1.19, 3.6.1.8
   H2O + GTP → PPi + 2 H+ + GMP  (cytosol_0)
   Genes: Shewanella_baltica_S14_bc11__testmultiplegenomes.RAST.CDS.1189

64. 2 Deoxyguanosine 5 diphosphate oxidized thioredoxin 2 oxidoreductase, EC 1.17.4.1
   GDP + trdrd → H2O + dGDP + trdox  (cytosol_0)
   Genes: (Shewanella_baltica_S14_bc11__testmultiplegenomes.RAST.CDS.416 or Shewanella_baltica_S14_bc11__testmultiplegenomes.RAST.CDS.248) or Shewanella_baltica_S14_bc11__testmultiplegenomes.RAST.CDS.2329 or Shewanella_baltica_S14_bc11__testmultiplegenomes.RAST.CDS.2328

65. ATP diphosphohydrolase diphosphate forming, EC 3.6.1.8
   H2O + ATP → PPi + AMP + 2 H+  (cytosol_0)
   Genes: Shewanella_baltica_S14_bc11__testmultiplegenomes.RAST.CDS.1189 or Shewanella_baltica_S14_bc11__testmultiplegenomes.RAST.CDS.727

66. ATP dIDP phosphotransferase, EC 2.7.4.6
   ATP + dIDP ⇌ ADP + dITP  (cytosol_0)
   Genes: Shewanella_baltica_S14_bc11__testmultiplegenomes.RAST.CDS.2426

67. 2'-Deoxyinosine-5'-triphosphate pyrophosphohydrolase, EC 3.6.1.-, 3.6.1.19
   H2O + dITP → PPi + 2 H+ + dIMP  (cytosol_0)
   Genes: Shewanella_baltica_S14_bc11__testmultiplegenomes.RAST.CDS.3197

68. ATP GMP phosphotransferase, EC 2.7.4.8
   ADP + GDP → ATP + H+ + GMP  (cytosol_0)
   Genes: Shewanella_baltica_S14_bc11__testmultiplegenomes.RAST.CDS.4220

69. 2 Deoxyadenosine 5 triphosphate oxydized thioredoxin 2 oxidoreductase, EC 1.17.4.2
   ATP + trdrd → H2O + dATP + trdox  (cytosol_0)
   Genes: Shewanella_baltica_S14_bc11__testmultiplegenomes.RAST.CDS.2846

70. ATP dADP phosphotransferase, EC 2.7.4.6
   ADP + dATP → ATP + dADP  (cytosol_0)
   Genes: Shewanella_baltica_S14_bc11__testmultiplegenomes.RAST.CDS.2426

71. Inosine 5'-triphosphate pyrophosphohydrolase, EC 3.6.1.-, 3.6.1.19, 3.6.1.8
   H2O + ITP → PPi + 2 H+ + IMP  (cytosol_0)
   Genes: Shewanella_baltica_S14_bc11__testmultiplegenomes.RAST.CDS.3197

72. ATP IDP phosphotransferase, EC 2.7.4.6
   ATP + IDP ⇌ ADP + ITP  (cytosol_0)
   Genes: Shewanella_baltica_S14_bc11__testmultiplegenomes.RAST.CDS.2426

73. ITP phosphohydrolase, EC 3.6.1.-, 3.6.1.15, 3.6.1.5
   H2O + ITP → Phosphate + H+ + IDP  (cytosol_0)
   Genes: Shewanella_baltica_S14_bc11__testmultiplegenomes.RAST.CDS.842

Genes: Shewanella_baltica_S14_bc11__testmultiplegenomes.RAST.CDS.1828, Shewanella_baltica_S14_bc11__testmultiplegenomes.RAST.CDS.3653, Shewanella_baltica_S14_bc11__testmultiplegenomes.RAST.CDS.3652, Shewanella_baltica_S14_bc11__testmultiplegenomes.RAST.CDS.802, Shewanella_baltica_S14_bc11__testmultiplegenomes.RAST.CDS.736, Shewanella_baltica_S14_bc11__testmultiplegenomes.RAST.CDS.1110, Shewanella_baltica_S14_bc11__testmultiplegenomes.RAST.CDS.3240, Shewanella_baltica_S14_bc11__testmultiplegenomes.RAST.CDS.1960, Shewanella_baltica_S14_bc11__testmultiplegenomes.RAST.CDS.1793, Shewanella_baltica_S14_bc11__testmultiplegenomes.RAST.CDS.3197, Shewanella_baltica_S14_bc11__testmultiplegenomes.RAST.CDS.3812, Shewanella_baltica_S14_bc11__testmultiplegenomes.RAST.CDS.3650, Shewanella_baltica_S14_bc11__testmultiplegenomes.RAST.CDS.4222, Shewanella_baltica_S14_bc11__testmultiplegenomes.RAST.CDS.1196, Shewanella_baltica_S14_bc11__testmultiplegenomes.RAST.CDS.3160, Shewanella_baltica_S14_bc11__testmultiplegenomes.RAST.CDS.1783, Shewanella_baltica_S14_bc11__testmultiplegenomes.RAST.CDS.2668, Shewanella_baltica_S14_bc11__testmultiplegenomes.RAST.CDS.2132, Shewanella_baltica_S14_bc11__testmultiplegenomes.RAST.CDS.3573, Shewanella_baltica_S14_bc11__testmultiplegenomes.RAST.CDS.1354, Shewanella_baltica_S14_bc11__testmultiplegenomes.RAST.CDS.2846, Shewanella_baltica_S14_bc11__testmultiplegenomes.RAST.CDS.418, Shewanella_baltica_S14_bc11__testmultiplegenomes.RAST.CDS.1622, Shewanella_baltica_S14_bc11__testmultiplegenomes.RAST.CDS.2426, Shewanella_baltica_S14_bc11__testmultiplegenomes.RAST.CDS.2766, Shewanella_baltica_S14_bc11__testmultiplegenomes.RAST.CDS.173, Shewanella_baltica_S14_bc11__testmultiplegenomes.RAST.CDS.1308, Shewanella_baltica_S14_bc11__testmultiplegenomes.RAST.CDS.1140, Shewanella_baltica_S14_bc11__testmultiplegenomes.RAST.CDS.3897, Shewanella_baltica_S14_bc11__testmultiplegenomes.RAST.CDS.3519, Shewanella_baltica_S14_bc11__testmultiplegenomes.RAST.CDS.4220, Shewanella_baltica_S14_bc11__testmultiplegenomes.RAST.CDS.4034, Shewanella_baltica_S14_bc11__testmultiplegenomes.RAST.CDS.43, Shewanella_baltica_S14_bc11__testmultiplegenomes.RAST.CDS.450, Shewanella_baltica_S14_bc11__testmultiplegenomes.RAST.CDS.3457, Shewanella_baltica_S14_bc11__testmultiplegenomes.RAST.CDS.3814, Shewanella_baltica_S14_bc11__testmultiplegenomes.RAST.CDS.449, Shewanella_baltica_S14_bc11__testmultiplegenomes.RAST.CDS.2329, Shewanella_baltica_S14_bc11__testmultiplegenomes.RAST.CDS.2328, Shewanella_baltica_S14_bc11__testmultiplegenomes.RAST.CDS.1830, Shewanella_baltica_S14_bc11__testmultiplegenomes.RAST.CDS.1182, Shewanella_baltica_S14_bc11__testmultiplegenomes.RAST.CDS.3325, Shewanella_baltica_S14_bc11__testmultiplegenomes.RAST.CDS.392, Shewanella_baltica_S14_bc11__testmultiplegenomes.RAST.CDS.3708, Shewanella_baltica_S14_bc11__testmultiplegenomes.RAST.CDS.2763, Shewanella_baltica_S14_bc11__testmultiplegenomes.RAST.CDS.1730, Shewanella_baltica_S14_bc11__testmultiplegenomes.RAST.CDS.1353, Shewanella_baltica_S14_bc11__testmultiplegenomes.RAST.CDS.582, Shewanella_baltica_S14_bc11__testmultiplegenomes.RAST.CDS.1189, Shewanella_baltica_S14_bc11__testmultiplegenomes.RAST.CDS.1358, Shewanella_baltica_S14_bc11__testmultiplegenomes.RAST.CDS.842, Shewanella_baltica_S14_bc11__testmultiplegenomes.RAST.CDS.416, Shewanella_baltica_S14_bc11__testmultiplegenomes.RAST.CDS.248, Shewanella_baltica_S14_bc11__testmultiplegenomes.RAST.CDS.727, Shewanella_baltica_S14_bc11__testmultiplegenomes.RAST.CDS.3458, Shewanella_baltica_S14_bc11__testmultiplegenomes.RAST.CDS.2764, Shewanella_baltica_S14_bc11__testmultiplegenomes.RAST.CDS.4604